One subsystem of Lactobacillus paracollinoides DSM 15502 = JCM 11969 (Tjmoutinho/Lactobacillus), a genome-scale metabolic model of Secundilactobacillus paracollinoides DSM 15502 = JCM 11969: 13 reactions and 12 genes.
The model file names no subsystems; reactions are grouped by the subsystem or pathway that their identifiers have in BiGG, VMH, KEGG or MetaCyc, so a group may be only a fragment of its pathway.

1. 5-Amino-2-oxopentanoate:2-oxoglutarate aminotransferase, EC 2.6.1.9
   2-Oxoglutarate + L-histidinol-phosphate <=> L-Glutamate + imidazole acetol-phosphate  (cytosol)
   Genes: 1423785_._4_._peg_._558

2. N-Formimino-L-glutamate formiminohydrolase, EC 3.5.3.8
   L-Glutamate + Formamide => H2O + N-Formimino-L-glutamate  (cytosol)
   Genes: 1423785_._4_._peg_._2025

3. 5-Formiminotetrahydrofolate:L-glutamate N-formiminotransferase, EC 2.1.2.5
   L-Glutamate + 5-Formiminotetrahydrofolate <=> Tetrahydrofolate + N-Formimino-L-glutamate  (cytosol)
   Genes: 1423785_._4_._peg_._2165

4. L-Histidinol-phosphate phosphohydrolase, EC 3.1.3.15
   H2O + L-histidinol-phosphate => Phosphate + L-Histidinol  (cytosol)
   Genes: 1423785_._4_._peg_._548

5. L-Histidinol:NAD+ oxidoreductase, EC 1.1.1.23
   NAD + L-Histidinol <=> NADH + H+ + L-Histidinal  (cytosol)
   Genes: 1423785_._4_._peg_._551 or 1423785_._4_._peg_._551

6. L-Histidinal:NAD+ oxidoreductase, EC 1.1.1.23
   H2O + NAD + L-Histidinal => NADH + 2 H+ + L-Histidine  (cytosol)
   Genes: 1423785_._4_._peg_._551 or 1423785_._4_._peg_._551

7. N-Formyl-L-aspartate amidohydrolase, EC 3.5.1.15, 3.5.1.8
   H2O + N-Formyl-L-aspartate <=> L-Aspartate + Formate  (cytosol)
   Genes: 1423785_._4_._peg_._1602

8. Imidazole acetaldehyde:NAD+ oxidoreductase, EC 1.2.1.3
   H2O + NAD + Imidazole acetaldehyde => NADH + 2 H+ + 4-Imidazoleacetate  (cytosol)
   Genes: 1423785_._4_._peg_._3036

9. Phosphoribosyl-ATP pyrophosphohydrolase, EC 3.6.1.31
   H2O + Phosphoribosyl-ATP => PPi + 2 H+ + Phosphoribosyl-AMP  (cytosol)
   Genes: 1423785_._4_._peg_._557

10. 1-(5-phospho-D-ribosyl)-AMP 1,6-hydrolase, EC 3.5.4.19
   H2O + Phosphoribosyl-AMP <=> phosphoribosylformiminoaicar-phosphate  (cytosol)
   Genes: 1423785_._4_._peg_._557

11. N-(5'-Phospho-D-ribosylformimino)-5-amino-1- (5''-phospho-D-ribosyl)-4-imidazolecarboxamide ketol-isomerase, EC 5.3.1.16
   H+ + phosphoribosylformiminoaicar-phosphate <=> phosphoribulosylformimino-AICAR-phosphate  (cytosol)
   Genes: 1423785_._4_._peg_._554

12. Imidazole-glycerol-3-phosphate synthase, EC 2.4.2.-, 4.1.3.-, 4.3.2.10
   L-Glutamine + phosphoribulosylformimino-AICAR-phosphate => L-Glutamate + 2 H+ + D-erythro-imidazol-glycerol-phosphate + AICAR  (cytosol)
   Genes: 1423785_._4_._peg_._555

13. D-erythro-1-(Imidazol-4-yl)glycerol 3-phosphate hydro-lyase, EC 4.2.1.19
   D-erythro-imidazol-glycerol-phosphate => H2O + imidazole acetol-phosphate  (cytosol)
   Genes: 1423785_._4_._peg_._552 or 1423785_._4_._peg_._3465

Subsystem: Histidine metabolism